Prevotella_corporis_DSM_18810 (opencobra/cobratoolbox): CoA synthesis
Organism: Prevotella corporis DSM 18810 = JCM 8529
10 reactions and 7 genes.

reaction | equation | compartment | EC | gene rule | PMID
acyl-carrier protein synthase | apoprotein + Coenzyme A → acyl carrier protein + proton + adenosine 3,5-bismonophosphate(4-) | cytosol | 2.7.8.7 | unknown gene | -
pantothenate synthase | beta-alanine + ATP + (R)-Pantoate → AMP + proton + (R)-Pantothenate + Diphosphate | cytosol | 6.3.2.1 | g.207237.CDS.2545 | -
Pantothenate Kinase | ATP + (R)-Pantothenate → D-4-Phosphopantothenate + ADP + proton | cytosol | 2.7.1.33 | g.207237.CDS.1438 | -
Phosphopantothenate-Cysteine Ligase | D-4-Phosphopantothenate + ATP + L-cysteine → N-((R)-4-Phosphopantothenoyl)-L-cysteine + AMP + proton + Diphosphate | cytosol | 6.3.2, 6.3.2.5 | g.207237.CDS.2483 | -
Phosphopantothenoylcysteine Decarboxylase | N-((R)-4-Phosphopantothenoyl)-L-cysteine + proton → carbon dioxide + Pantetheine 4-phosphate | cytosol | 4.1.1.36 | g.207237.CDS.2483 and g.207237.CDS.2483 | -
Phosphopantetheine Adenylyltransferase (Ec 2.7.7.3) | ATP + proton + Pantetheine 4-phosphate → Dephospho-CoA + Diphosphate | cytosol | - | g.207237.CDS.447 | -
Dephospho Coenzyme A Kinase | ATP + Dephospho-CoA → ADP + Coenzyme A + proton | cytosol | 2.7.1.24 | g.207237.CDS.1048 | -
(R)-4-Phosphopantothenate:L-Cysteine Ligase Ec:6.3.2.5 | D-4-Phosphopantothenate + CTP + L-cysteine → N-((R)-4-Phosphopantothenoyl)-L-cysteine + CMP + proton + Diphosphate | cytosol | - | g.207237.CDS.2483 | -
2 dehydropantoate formaldehyde lyase 3 methyl 2 oxobutanoate forming | 2-Dehydropantoate ⇌ 3-methyl-2-oxobutanoate + formaldehyde | cytosol | - | g.207237.CDS.1484 | -
3-methyl-2-oxobutanoate hydroxymethyltransferase | 3-methyl-2-oxobutanoate + Water + 5,10-Methylenetetrahydrofolate → 2-Dehydropantoate + 5,6,7,8-Tetrahydrofolate | cytosol | 2.1.2.11 | g.207237.CDS.1454 or g.207237.CDS.1484 | -

Genes: g.207237.CDS.1484, g.207237.CDS.1048, g.207237.CDS.1454, g.207237.CDS.2545, g.207237.CDS.1438, g.207237.CDS.2483, g.207237.CDS.447